Reactions with no subsystem in an organism or community that the file does not name (part 3 of 4)
Subsystem of bin_024 (David-Lee86/min-com-choc), a genome-scale metabolic model of an organism or community that the file does not name. It holds 746 reactions and 593 genes.

- a phosphate monoester + H2O → an alcohol + phosphate in the cytosol. ACID-PHOSPHATASE-RXN, encoded by (bin_024_contig65_116297_116521_+) or (bin_024_contig65_116518_117891_+).
- Ni2+ [extracellular] + ATP [cytosol] + H2O [cytosol] → Ni2+ [cytosol] + ADP [cytosol] + phosphate [cytosol] + H+ [cytosol]. Nickel-ABC transport, encoded by bin_024_contig65_104177_104770_-.
- 5-amino-4-imidazolecarboxyamide + 5-phospho-α-D-ribose 1-diphosphate → 5-amino-1-(5-phospho-D-ribosyl)imidazole-4-carboxamide + diphosphate in the cytosol. 5-amino-4-imidazolecarboxamide phosphoribosyltransferase, encoded by (bin_024_contig87_21423_22004_-) or (bin_024_contig65_10259_10759_+).
- 5'-phosphoribosyl-4-(N-succinocarboxamide)-5-aminoimidazole ⇌ fumarate + 5-amino-1-(5-phospho-D-ribosyl)imidazole-4-carboxamide in the cytosol. 1-(5'-Phosphoribosyl)-5-amino-4-(N-succinocarboxamide)-imidazole, encoded by bin_024_contig5_3436_4602_+.
- canavaninosuccinate ⇌ L-canavanine + fumarate in the cytosol. RXN-22, encoded by bin_024_contig71_31886_33217_+.
- L-cysteine + fumarate → S-(2-succinyl)-L-cysteine in the cytosol. RXN-22606, no gene assigned.
- fumarate + 2 H+ + 2 e- → succinate in the cytosol. RXN0-5245, no gene assigned.
- phosphoribulosylformimino-AICAR-phosphate + ammonia → D-erythro-1-(imidazol-4-yl)-glycerol 3-phosphate + 5-amino-1-(5-phospho-D-ribosyl)imidazole-4-carboxamide + H2O in the cytosol. RXN-17900, no gene assigned.
- (R)-pantothenate + ATP ⇌ H+ + (R)-4'-phosphopantothenate + ADP in the cytosol. ATP:pantothenate 4'-phosphotransferase, encoded by bin_024_contig93_25569_26210_+.
- (R)-4'-phosphopantothenate + CTP + H+ → (R)-4'-phosphopantothenoyl-cytidylate + diphosphate in the cytosol. RXN-22914, no gene assigned.
- (R)-4'-phosphopantothenoyl-cytidylate + L-cysteine → (R)-4'-phosphopantothenoyl-L-cysteine + CMP + 2 H+ in the cytosol. RXN-22915, no gene assigned.
- an [L-cysteine desulfurase]-S-sulfanyl-L-cysteine + a [molybdopterin synthase sulfurtransferase]-L-cysteine → an [L-cysteine desulfurase]-L-cysteine + a [molybdopterin synthase sulfurtransferase]-S-sulfanyl-L-cysteine in the cytosol. RXN-22697, no gene assigned.
- a double stranded DNA + ATP → a negatively supercoiled DNA + ADP + phosphate in the cytosol. DNA topoisomerase (ATP-hydrolysing), encoded by (bin_024_contig64_59926_62637_-) or (bin_024_contig87_52615_53337_+).
- a protein + H2O → 2 a peptide + 2 H+ in the cytosol. 3.4.21.92-RXN, encoded by (bin_024_contig64_58066_58395_-) or (bin_024_contig64_58284_59066_-) or (bin_024_contig64_59105_59869_-).
- an [L-cysteine desulfurase]-S-sulfanyl-L-cysteine + a [bis(guanylyl molybdopterin) cofactor chaperone]-L-cysteine → an [L-cysteine desulfurase]-L-cysteine + a [bis(guanylyl molybdopterin) cofactor chaperone]-S-sulfanyl-L-cysteine in the cytosol. RXN-21565, no gene assigned.
- 2,2-dichloroacetate + H2O → glyoxylate + 2 chloride + 2 H+ in the cytosol. RXN-19609, encoded by (bin_024_contig87_30973_31632_+) or (bin_024_contig35_14698_15366_+) or (bin_024_contig65_39740_39949_+) or (bin_024_contig65_39927_40202_+) or (bin_024_contig87_51212_51688_+) or (bin_024_contig7_21457_22116_-) or (bin_024_contig87_51703_51867_+).
- a [prolipoprotein]-S-1,2-diacyl-sn-glyceryl-L-cysteine + H2O ⇌ an (S-diacyl-sn-glyceryl)-L-cysteinyl-[apolipoprotein] + a lipoprotein signal peptide in the cytosol. RXN-17362, encoded by bin_024_contig64_46927_47418_+.
- ATP + acetyl-CoA + hydrogencarbonate → ADP + phosphate + malonyl-CoA + H+ in the cytosol. Acetyl-CoA:carbon-dioxide ligase (ADP-forming), encoded by (bin_024_contig64_3_545_+) or (bin_024_contig99_1_399_+).
- an [MbtD non-ribosomal peptide synthase] + malonyl-CoA → coenzyme A + a malonyl-[MbtD non-ribosomal peptide synthase] in the cytosol. RXN185E-16, encoded by bin_024_contig7_91086_92030_-.
- malonyl-CoA + a holo [BryP acyl-carrier protein] → coenzyme A + a malonyl-[BryP acyl-carrier protein] in the cytosol. RXN-20482, encoded by bin_024_contig7_91086_92030_-.
- malonyl-CoA + a holo [PedD acyl-carrier protein] → coenzyme A + a malonyl-[PedD acyl-carrier protein] in the cytosol. RXN-20490, encoded by bin_024_contig7_91086_92030_-.
- malonyl-CoA + a holo [BryU acyl-carrier protein] → coenzyme A + a malonyl-[BryU acyl-carrier protein] in the cytosol. RXN-20481, encoded by bin_024_contig7_91086_92030_-.
- malonyl-CoA + a holo [PedN acyl-carrier protein] → coenzyme A + a malonyl[PedN acyl-carrier protein] in the cytosol. RXN-20498, encoded by bin_024_contig7_91086_92030_-.
- ATP + 2,3-dihydroxybenzoate + H+ → (2,3-dihydroxybenzoyl)adenylate + diphosphate in the cytosol. ATP:2,3-dihydroxybenzoate adenylyltransferase, no gene assigned.
- S-adenosyl-L-methionine + guanosine2251 in 23S rRNA → 2-O-methylguanosine2251 in 23S rRNA + S-adenosyl-L-homocysteine + H+ in the cytosol. 23S rRNA (guanosine2251-2'-O)-methyltransferase, encoded by bin_024_contig92_25553_26395_-.
- a 23S rRNA uridine1911/1915/1917 → a pseudouridine1911/1915/1917 in 23S rRNA in the cytosol. 23S rRNA pseudouridine1911/1915/1917 synthase, encoded by bin_024_contig92_19919_20866_-.
- a uracil in DNA + H2O → a DNA containing an apurinic/apyrimidinic site + uracil in the cytosol. UDG (ambiguous), encoded by (bin_024_contig52_91358_91885_-) or (bin_024_contig84_16105_16632_-) or (bin_024_contig91_7859_8374_-) or (bin_024_contig84_15794_16093_-) or (bin_024_contig51_13332_14177_-) or (bin_024_contig102_2390_3655_-) or (bin_024_contig52_91047_91346_-) or (bin_024_contig29_4719_5981_-) or (bin_024_contig91_6933_7871_-).
- 5,6-dihydrouracil + NAD+ ⇌ uracil + NADH + H+ in the cytosol. 5,6-Dihydrouracil:NAD+ oxidoreductase, encoded by (bin_024_contig115_17695_19047_+) or (bin_024_contig115_19040_20308_+).
- roseoflavin + ATP → roseoflavin 5'-phosphate + ADP + H+ in the cytosol. RXN-18510, encoded by (bin_024_contig64_38918_39376_+) or (bin_024_contig64_38451_38756_+).
- roseoflavin 5'-phosphate + ATP + H+ → roseoflavin adenine dinucleotide + diphosphate in the cytosol. RXN-18511, encoded by (bin_024_contig64_38918_39376_+) or (bin_024_contig64_38451_38756_+).
- a peptide with an N-terminal D-amino acid + H2O → a D-amino acid + a peptide in the cytosol. D-aminopeptidase, encoded by (bin_024_contig64_33549_34322_-) or (bin_024_contig64_34264_35400_-).
- H2O + an N-formyl-L-methionylaminoacyl-tRNA → a L-methionylaminoacyl-tRNA + formate in the cytosol. N-formyl-L-methionylaminoacyl-tRNA amidohydrolase, encoded by (bin_024_contig29_18125_18637_+) or (bin_024_contig102_15865_16377_+) or (bin_024_contig56_1656_2282_+).
- a protein + H2O → 2 a peptide + 2 H+ in the cytosol. 3.4.21.92-RXN, encoded by (bin_024_contig29_15738_17603_+) or (bin_024_contig102_13200_15332_+).
- D-gluconate + FAD + H+ ⇌ 2-keto-D-gluconate + FADH2 in the cytosol. D-Gluconate:(acceptor) 2-oxidoreductase, encoded by (bin_024_contig64_26187_27539_-) or (bin_024_contig64_25762_26139_-) or (bin_024_contig64_27552_28277_-).
- S-adenosyl-L-methionine + a guanine966 in 16S rRNA → S-adenosyl-L-homocysteine + an N2-methylguanine966 in 16S rRNA + H+ in the cytosol. 16S rRNA (guanine966-N2)-methyltransferase, encoded by bin_024_contig91_25359_25958_+.
- ATP + H2O + a supercoiled duplex DNA → ADP + phosphate + 2 a single stranded DNA in the cytosol. RXN0-4261, encoded by (bin_024_contig93_58968_59561_-) or (bin_024_contig74_7540_8343_+) or (bin_024_contig93_57307_59037_-) or (bin_024_contig68_6382_6564_+) or (bin_024_contig74_8489_10441_+) or (bin_024_contig68_6003_6338_+) or (bin_024_contig64_2469_3791_+) or (bin_024_contig68_6946_7401_+) or (bin_024_contig30_14616_15590_+) or (bin_024_contig68_5735_6025_+) or (bin_024_contig47_1664_1999_+) or (bin_024_contig68_6599_6895_+) or (bin_024_contig30_13574_14572_+).
- a single stranded DNA + H2O → a ribonucleoside 5'-monophosphate + a single-stranded oligodeoxyribonucleotide in the cytosol. E. coli exonuclease VII, encoded by (bin_024_contig92_10489_11634_+) or (bin_024_contig112_10042_10293_+).
- uridine2605 in 23S rRNA → a pseudouridine2605 in 23S rRNA in the cytosol. 23S rRNA pseudouridine2605 synthase, encoded by bin_024_contig91_24570_25355_+.
- ATP + H2O + a supercoiled duplex DNA → ADP + phosphate + H+ + 2 a single stranded DNA in the cytosol. ATP phosphohydrolase (protein-secreting), encoded by (bin_024_contig93_58968_59561_-) or (bin_024_contig74_7540_8343_+) or (bin_024_contig93_57307_59037_-) or (bin_024_contig68_6382_6564_+) or (bin_024_contig74_8489_10441_+) or (bin_024_contig68_6003_6338_+) or (bin_024_contig64_2469_3791_+) or (bin_024_contig68_6946_7401_+) or (bin_024_contig30_14616_15590_+) or (bin_024_contig68_5735_6025_+) or (bin_024_contig47_1664_1999_+) or (bin_024_contig68_6599_6895_+) or (bin_024_contig30_13574_14572_+).
- H+ + an adenine34 in tRNA + H2O → a hypoxanthine 34 in tRNAs + ammonium in the cytosol. ADAR1, encoded by bin_024_contig91_23359_23826_-.
- 4 H+ [extracellular] → 4 H+ [cytosol]. RXN0-5267.cp, no gene assigned.
- dioxygen [extracellular] + 4 H+ [extracellular] + 4 e- [cytosol] → 2 H2O [extracellular]. RXN1YI0-21, no gene assigned.
- a nucleoside cyclic 3',5'-monophosphate + H2O → a nucleoside 5'-monophosphate + H+ in the cytosol. Adenosine 3',5'-phosphate 5'-nucleotidohydrolase, encoded by bin_024_contig98_7792_8469_+.
- a nucleoside 5'-monophosphate + H2O → a nucleoside + phosphate in the cytosol. RXN-14473, encoded by (bin_024_contig79_22668_23453_+) or (bin_024_contig6_8381_8857_+).
- cyclic-GMP + H2O → H+ + GMP in the cytosol. 3',5'-cyclic-GMP phosphodiesterase, encoded by bin_024_contig98_7792_8469_+.
- H+ [extracellular] + NADH [extracellular] + a plastoquinone [cytosol] → NAD+ [extracellular] + a plastoquinol [cytosol]. RXN1YI0-16, encoded by bin_024_contig63_22689_23555_+.
- NAD+ [extracellular] + H+ [extracellular] + 2 e- [cytosol] → NADH [extracellular]. RXN-21238, no gene assigned.
- a plastoquinone [cytosol] + 2 e- [cytosol] + 2 H+ [extracellular] → a plastoquinol [cytosol]. RXN-12648, no gene assigned.
- 3-methylcatechol + dioxygen → (2Z,4E)-2-hydroxy-6-oxohepta-2,4-dienoate + H+ in the cytosol. Methylcatechol 2,3-dioxygenase, encoded by (bin_024_contig63_16635_17384_+) or (bin_024_contig80_8478_8954_+).
- all-trans-hexaprenyl diphosphate + 4-aminobenzoate ⇌ 3-all trans-hexaprenyl-4-aminobenzoate + diphosphate in the cytosol. p-aminobenzoate:hexaprenyldiphosphate heaxaprenyltransferase, encoded by bin_024_contig71_13078_13785_+.
- 4 H+ [cytosol] → 4 H+ [extracellular]. vectoral H+ export, no gene assigned.
- all-trans-nonaprenyl diphosphate + 4-Hydroxybenzoate → 4-hydroxy-3-nonaprenylbenzoate + diphosphate in the cytosol. solanesyl-diphosphate:4-hydroxybenzoate nonaprenyltransferase, encoded by bin_024_contig71_13078_13785_+.
- 3-sulfocatechol + dioxygen + H2O → (2Z,4E)-2-hydroxyhexa-2,4-dienedioate + sulfite + 3 H+ in the cytosol. 2,3-dihydroxybenzenesulfonate 2,3-dioxygenase, encoded by (bin_024_contig63_16635_17384_+) or (bin_024_contig80_8478_8954_+).
- (2Z,4E)-2-hydroxyhexa-2,4-dienedioate → 4-oxalocrotonate in the cytosol. RXN-12354, no gene assigned.
- H+ + sulfite ⇌ hydrogensulfite in the cytosol. RXN-8315, no gene assigned.
- dioxygen + 4 H+ + 4 e- → 2 H2O in the cytosol. RXN0-5265, no gene assigned.
- all-trans-decaprenyl diphosphate + 4-Hydroxybenzoate → 4-hydroxy-3-decaprenylbenzoate + diphosphate in the cytosol. 4-hydroxybenzoate decaprenyltransferase, encoded by bin_024_contig71_13078_13785_+.
- (S)-3-hydroxy-isobutanoate + NAD+ ⇌ H+ + NADH + (S)-methylmalonate-semialdehyde in the cytosol. 3-HYDROXYISOBUTYRATE-DEHYDROGENASE-RXN, encoded by (bin_024_contig62_9416_10288_-) or (bin_024_contig2_25527_26387_+).
- (R)-methylmalonate-semialdehyde ⇌ (S)-methylmalonate-semialdehyde in the cytosol. RXN-14056, no gene assigned.
- all-trans-heptaprenyl diphosphate + 4-Hydroxybenzoate → 4-hydroxy-3-heptaprenylbenzoate + diphosphate in the cytosol. RXN-9222, encoded by bin_024_contig71_13078_13785_+.
- all-trans-octaprenyl diphosphate + 4-Hydroxybenzoate → 4-hydroxy-3-octaprenylbenzoate + diphosphate in the cytosol. Hydroxybenzoate octaprenyltransferase, encoded by bin_024_contig71_13078_13785_+.
- all-trans-hexaprenyl diphosphate + 4-Hydroxybenzoate → 4-hydroxy-3-hexaprenylbenzoate + diphosphate in the cytosol. rxn03894, encoded by bin_024_contig71_13078_13785_+.
- an isoprenoid diphosphate + 4-Hydroxybenzoate → a 4-hydroxy-3-polyprenylbenzoate + diphosphate in the cytosol. 4-hydroxybenzoate nonaprenyltransferase, encoded by bin_024_contig71_13078_13785_+.
- ampicillin + H2O → (4S)-2-[(S)-[(2R)-2-amino-2-phenylacetamido](carboxylato)methyl]-5,5-dimethyl-1,3-thiazolidine-4-carboxylate + H+ in the cytosol. RXN-20894, encoded by (bin_024_contig62_6438_6608_-) or (bin_024_contig62_6628_7326_-).
- ammonium + 2 H2O + 3 NAD+ ⇌ nitrite + 3 NADH + 5 H+ in the cytosol. ammonium-hydroxide:NADP+ oxidoreductase, encoded by bin_024_contig90_3763_6663_+.
- S-adenosyl-L-methionine + a uracil1498 in 16S rRNA → S-adenosyl-L-homocysteine + an N3-methyluracil1498 in 16S rRNA + H+ in the cytosol. 16S rRNA (uracil1498-N3)-methyltransferase, encoded by bin_024_contig71_12302_12907_-.
- a β-lactam + H2O → a substituted β-amino acid + H+ in the cytosol. ampicillinase, encoded by (bin_024_contig62_6438_6608_-) or (bin_024_contig62_6628_7326_-).
- a RNA-DNA hybrid + H2O → DNA + a nucleoside 5'-monophosphate in the cytosol. RNA*DNA hybrid ribonucleotidohydrolase, encoded by bin_024_contig8_3849_4301_+.
- prenyl diphosphate + 2 an oxidized ferredoxin [iron-sulfur] cluster + H2O ⇌ (E)-4-hydroxy-3-methylbut-2-en-1-yl diphosphate + 2 a reduced ferredoxin [iron-sulfur] cluster + 2 H+ in the cytosol. dimethyallyl diphosphate:NADP+ oxidoreductase, encoded by bin_024_contig8_1896_2735_+.
- 3-methylbut-3-en-1-yl diphosphate + 2 an oxidized ferredoxin [iron-sulfur] cluster + H2O ⇌ (E)-4-hydroxy-3-methylbut-2-en-1-yl diphosphate + 2 a reduced ferredoxin [iron-sulfur] cluster + 2 H+ in the cytosol. isopentenyl-diphosphate:NAD(P)+ oxidoreductase, encoded by bin_024_contig8_1896_2735_+.
- 2-amino-2'-deoxy-N6-[(2S)-succino]adenylate → dZMP + fumarate in the cytosol. RXN-22497, encoded by bin_024_contig5_3436_4602_+.
- ATP + dZMP → ADP + dZDP in the cytosol. RXN-22498, encoded by bin_024_contig4_982_1647_+.
- α-D-glucopyranose ⇌ β-D-glucopyranose in the cytosol. alpha-D-Glucose 1-epimerase, encoded by (bin_024_contig89_2227_2838_+) or (bin_024_contig89_1680_2168_+) or (bin_024_contig96_7673_8554_-).
- phytate + H2O → D-myo-inositol (1,2,3,5,6) pentakisphosphate + phosphate in the cytosol. RXN-10942, encoded by bin_024_contig6_8381_8857_+.
- UDP-α-D-glucose + a sphingosine ceramide → a β-D-glucosyl-N-acylsphingosine + UDP + H+ in the cytosol. UDPglucose:N-acylsphingosine D-glucosyltransferase, encoded by bin_024_contig88_13554_14768_+.
- UDP-α-D-glucose + a ceramide → a glucosylceramide + UDP + H+ in the cytosol. RXN-18272, encoded by bin_024_contig88_13554_14768_+.
- FAD → AMP + riboflavin cyclic-4',5'-phosphate in the cytosol. FAD AMP-lyase (cyclic-FMN-forming), encoded by (bin_024_contig26_4473_5801_-) or (bin_024_contig26_5828_6088_-).
- UDP-α-D-glucose + a dihydroceramide ⇌ a β-D-glucosyl-N-acylsphinganine + UDP + H+ in the cytosol. RXN-7793, encoded by bin_024_contig88_13554_14768_+.
- an [apo BCAA dehydrogenase E2 protein] N6-dihydrolipoyl-L-lysine + NAD+ ⇌ a [BCAA dehydrogenase E2 protein] N6-lipoyl-L-lysine + NADH + H+ in the cytosol. RXN-7719, encoded by bin_024_contig69_66860_67909_+.
- UDP-N-acetyl-α-D-glucosamine + trans,octacis-decaprenyl phosphate ⇌ N-acetyl-α-D-glucosaminyl-diphospho-trans,octacis-decaprenol + UMP in the cytosol. RXN-6380, encoded by (bin_024_contig58_5554_5958_-) or (bin_024_contig58_6067_6519_-).
- a [lipoyl-carrier protein]-N6-[(R)-dihydrolipoyl]-L-lysine + NAD+ → a [lipoyl-carrier protein]-N6-[(R)-lipoyl]-L-lysine + NADH + H+ in the cytosol. LDP-Glc, encoded by bin_024_contig69_66860_67909_+.
- UDP-N-acetyl-α-D-glucosamine + di-trans,octa-cis-undecaprenyl phosphate → α-D-GlcNAc-PP-Und + UMP in the cytosol. UDP-N-acetylglucosamine:undecaprenylphosphate N-acetylglucosamine -1-phosphate transferase, encoded by (bin_024_contig58_5554_5958_-) or (bin_024_contig58_6067_6519_-).
- GDP-α-D-mannose + α-D-GlcNAc-PP-Und → α-D-Man-(1→3)-α-D-GlcNAc-PP-undecaprenol + GDP + H+ in the cytosol. RXN-18771, encoded by bin_024_contig79_14943_16028_+.
- a peptidoglycan + H2O → a peptidoglycan with N-acetylmuramoyl-pentapeptide at the reducing end + a peptidoglycan with N-acetyl-β-D-glucosamine at the non-reducing end in the cytosol. 1,4-N-acetylmuramidase, encoded by (bin_024_contig25_39711_40214_+) or (bin_024_contig94_4903_5406_-) or (bin_024_contig46_14284_14787_+).
- a peptide with an N-terminal Xaa-L-proline + H2O → a proteinogenic amino acid + a peptide with an N-terminal L-proline + H+ in the cytosol. 3.4.11.1-RXN, encoded by (bin_024_contig75_13812_15293_+) or (bin_024_contig58_4187_4843_+) or (bin_024_contig58_3453_4172_+).
- a CDP-diacylglycerol + H2O ⇌ a phosphatidate + CMP + 2 H+ in the cytosol. CDP diacylglycerol hydrolase, encoded by bin_024_contig58_24309_25085_+.
- acetyl-CoA + dihydrolipoamide → coenzyme A + S-acetyldihydrolipoamide in the cytosol. acetyl-CoA:enzyme N6-(dihydrolipoyl)lysine S-acetyltransferase, encoded by (bin_024_contig69_66023_66856_+) or (bin_024_contig69_65623_65922_+).
- L-gulono-1,4-lactone + H2O ⇌ L-gulonate + H+ in the cytosol. L-Gulono-1,4-lactone lactonohydrolase, encoded by (bin_024_contig22_6697_7917_-) or (bin_024_contig87_55281_56225_-).
- chorismate + ammonia + H+ → 4-amino-4-deoxychorismate + H2O in the cytosol. RXN-22713, no gene assigned.
- a thiocarboxylated [SAMP] C-terminal glycine + a uridine34 in tRNA + ATP + H2O → a [SAMP] C-terminal glycine + a 2-thiouridine34 in tRNA + AMP + diphosphate + 2 H+ in the cytosol. RXN-18693, encoded by bin_024_contig87_50127_51209_+.
- chorismate + ammonia + H+ → (2S)-2-amino-4-deoxy-chorismate + H2O in the cytosol. RXN-22711, no gene assigned.
- (2S)-2-amino-4-deoxy-chorismate → anthranilate + pyruvate + H+ in the cytosol. RXN-22729, no gene assigned.
- a uridine38-40 in tRNA → a pseudouridine38-40 in tRNA in the cytosol. PSUI, encoded by bin_024_contig56_3193_3972_+.
- L-allo-threonine + NADP+ → aminoacetone + CO2 + NADPH in the cytosol. RXN-16001, encoded by (bin_024_contig118_2_205_+) or (bin_024_contig78_9649_10284_+).
- H2O + repressor LexA → cleaved repressor LexA in the cytosol. LexA repressor, encoded by bin_024_contig69_49646_50371_-.
- L-allo-threonine + NADP+ → L-2-amino-3-oxobutanoate + NADPH + H+ in the cytosol. L-allo-threonine dehydrogenase, no gene assigned.
- L-2-amino-3-oxobutanoate + H+ → aminoacetone + CO2 in the cytosol. L-2-amino-3-oxobutanoate decarboxylation (spontaneous), no gene assigned.
- a CDP-diacylglycerol + a phosphatidylglycerol ⇌ a cardiolipin + CMP + H+ in the cytosol. RXN-8141, encoded by bin_024_contig69_48281_48883_+.
- heme b [extracellular] + ATP [cytosol] + H2O [cytosol] ⇌ heme b [cytosol] + ADP [cytosol] + phosphate [cytosol] + H+ [cytosol]. protoheme transport via ABC system, encoded by (bin_024_contig52_78708_79337_+) or (bin_024_contig117_515_2134_+) or (bin_024_contig51_2501_3025_+) or (bin_024_contig84_3459_4304_+).
- H+ + H2O + dCTP → ammonium + dUTP in the cytosol. dCTP aminohydrolase, encoded by bin_024_contig87_36473_37024_-.
- protoheme [extracellular] + ATP [cytosol] + H2O [cytosol] ⇌ protoheme [cytosol] + phosphate [cytosol] + ADP [cytosol] + H+ [cytosol]. Heme-ABC transport, encoded by (bin_024_contig52_78708_79337_+) or (bin_024_contig117_515_2134_+) or (bin_024_contig51_2501_3025_+) or (bin_024_contig84_3459_4304_+).
- protoheme + geranylgeranyl diphosphate + H2O → ferroheme oP2 + diphosphate in the cytosol. RXN-20645, encoded by bin_024_contig96_2404_3849_-.
- protoheme + (2E,6E)-farnesyl diphosphate + H2O → ferroheme o + diphosphate in the cytosol. heme o biosynthesis, encoded by bin_024_contig96_2404_3849_-.
- protoheme + 2 H+ ⇌ protoporphyrin IX + Fe2+ in the cytosol. Protoporphyrin ferro-lyase, encoded by bin_024_contig86_27450_28301_+.
- coproporphyrin III + Fe2+ → Fe-coproporphyrin III + 2 H+ in the cytosol. RXN-17518, encoded by bin_024_contig86_27450_28301_+.
- 2 dioxygen + 2 Fe2+ → 2 superoxide + 2 Fe3+ in the cytosol. RXN-12541, no gene assigned.
- leukotriene D4 + H2O → glycine + leukotriene E4 in the cytosol. LTD4 dipeptidase, encoded by (bin_024_contig69_44934_45701_+) or (bin_024_contig69_45740_45940_+).
- trans-dienelactone + H2O → H+ + 2-maleylacetate in the cytosol. 4-carboxymethylenebut-2-en-4-olide lactonohydrolase, encoded by bin_024_contig87_33384_34130_+.
- 3-hydroxy-cis,cis-muconate ⇌ 2-maleylacetate in the cytosol. rxn02746, no gene assigned.
- 2-chloro-cis-dienelactone + H2O → H+ + 2-chloromaleylacetate in the cytosol. rxn03801, encoded by bin_024_contig87_33384_34130_+.
- NADP+ + H+ + 2 e- → NADPH in the cytosol. RXN-924, no gene assigned.
- 5-chloro-trans-dienelactone + H2O → 5-chloromaleylacetate + H+ in the cytosol. RXN-9887, encoded by bin_024_contig87_33384_34130_+.
- (2Z,4Z)-2-chloro-3-hydroxyhexa-2,4-dienedioate ⇌ 5-chloromaleylacetate in the cytosol. RXN-18364, no gene assigned.
- NAD+ + H+ + 2 e- → NADH in the cytosol. RXN0-5248, no gene assigned.
- 2-chloro-trans-dienelactone + H2O → 2-chloromaleylacetate + H+ in the cytosol. DIENELACHYDRO-RXN, encoded by bin_024_contig87_33384_34130_+.
- S-adenosyl-L-methionine + uridine2552 in 23S rRNA → a 2'-O-methyluridine2552 in 23S rRNA + S-adenosyl-L-homocysteine + H+ in the cytosol. 23S rRNA (uridine2552-2'-O)-methyltransferase, encoded by bin_024_contig69_35053_35853_-.
- 2,5-dichloro-trans-dienelactone + H2O → 2,5-dichloromaleylacetate + H+ in the cytosol. 4-carboxymethylenebut-2-en-4-olide lactonohydrolase, encoded by bin_024_contig87_33384_34130_+.
- uridine955/2504/2580 in 23S rRNA → a pseudouridine955/2504/2580 in 23S rRNA in the cytosol. 23S rRNA pseudouridine955/2504/2580 synthase, encoded by bin_024_contig53_44975_45601_+.
- cis-dienelactone + H2O → 2-maleylacetate + H+ in the cytosol. 4-Carboxymethylenebut-2-en-4-olide lactonohydrolase, encoded by bin_024_contig87_33384_34130_+.
- cyclic pyranopterin phosphate + 2 a thiocarboxylated [SAMP] C-terminal glycine + H2O → 2 a [SAMP] C-terminal glycine + molybdopterin + 4 H+ in the cytosol. RXN-18694, encoded by bin_024_contig21_13137_13679_+.
- MoO2-molybdopterin cofactor + molybdopterin + 2 GTP + 3 H+ → bis(guanylyl molybdopterin) cofactor + 2 diphosphate + H2O in the cytosol. RXN-21601, encoded by bin_024_contig21_12298_13125_+.
- H2O + a purine ribonucleoside → D-ribofuranose + a purine base in the cytosol. ANase, encoded by (bin_024_contig81_42514_43149_+) or (bin_024_contig87_16356_16934_+) or (bin_024_contig51_106332_107510_+) or (bin_024_contig81_42201_42482_+) or (bin_024_contig87_15892_16359_+).
- xanthosine + H2O → D-ribofuranose + xanthine in the cytosol. Xanthosine ribohydrolase, encoded by (bin_024_contig81_42514_43149_+) or (bin_024_contig87_16356_16934_+) or (bin_024_contig51_106332_107510_+) or (bin_024_contig81_42201_42482_+) or (bin_024_contig87_15892_16359_+).
- MoO2-molybdopterin cofactor + ATP + H+ → adenylyl molybdenum cofactor + diphosphate in the cytosol. RXN-16427, encoded by bin_024_contig21_12298_13125_+.
- 1-(β-D ribofuranosyl)nicotinamide + H2O → D-ribofuranose + nicotinamide + H+ in the cytosol. uridine nucleosidase, encoded by (bin_024_contig87_16356_16934_+) or (bin_024_contig87_15892_16359_+).
- nicotinamide + H2O → ammonium + nicotinate in the cytosol. Nicotinamide amidohydrolase, encoded by bin_024_contig8_7123_7683_-.
- an L-phenylalanyl-[tRNAPhe] + an N-terminal L-lysyl-[protein] → L-phenylalanyl-L-lysyl-[protein] + a tRNAPhe + H+ in the cytosol. RXN-17848, encoded by bin_024_contig53_37012_37518_+.
- hydantoin + H2O ⇌ N-carbamoylglycine + H+ in the cytosol. RXN-11217, encoded by (bin_024_contig115_24077_25282_+) or (bin_024_contig115_23895_24062_+).
- an L-phenylalanyl-[tRNAPhe] + an N-terminal arginyl-[protein] → L-phenylalanyl-L-arginyl-[protein] + a tRNAPhe + H+ in the cytosol. RXN-17847, encoded by bin_024_contig53_37012_37518_+.
- a pyrimidine ribonucleotide + H2O → D-ribose 5-phosphate + a pyrimidine base in the cytosol. Pyr5N, encoded by (bin_024_contig87_30121_30450_+) or (bin_024_contig87_29897_30085_+).
- an N-carbamoyl-L-amino acid + H2O + 2 H+ → an L-amino acid + ammonium + CO2 in the cytosol. L-N-carbamoylase, encoded by (bin_024_contig115_20550_20735_+) or (bin_024_contig115_20777_21604_+).
- (2R,3S,4S)-leucopelargonidin + NADP+ ⇌ (+)-dihydrokaempferol + NADPH + H+ in the cytosol. cis-3,4-leucopelargonidin:NADP+ 4-oxidoreductase, encoded by bin_024_contig69_23898_24893_+.
- CMP + H2O → cytosine + D-ribofuranose 5-phosphate in the cytosol. Cytidine-5'-monophosphate phosphoribo(deoxyribo)hydrolase, encoded by (bin_024_contig87_30121_30450_+) or (bin_024_contig87_29897_30085_+).
- (2R,3S,4S)-leucodelphinidin + NADP+ ⇌ (+)-dihydromyricetin + NADPH + 2 H+ in the cytosol. leucodelphinidin:NADP+ 4-oxidoreductase, encoded by bin_024_contig69_23898_24893_+.
- (2R,3S,4S)-leucocyanidin + NADP+ ⇌ (+)-taxifolin + NADPH + 2 H+ in the cytosol. leucocyanidin:NADP+ 4-oxidoreductase, encoded by bin_024_contig69_23898_24893_+.
- a pyrimidine nucleoside + H2O + H+ → a pyrimidine base + D-ribofuranose in the cytosol. ribosylpyrimidine nucleosidase, encoded by (bin_024_contig87_16356_16934_+) or (bin_024_contig87_15892_16359_+).
- D-serine → pyruvate + ammonium in the cytosol. D-serine ammonia-lyase, encoded by (bin_024_contig60_1941_3251_+) or (bin_024_contig20_55290_56036_+).
- a (2R,3R)-dihydroflavonol + NADPH + H+ → a (2R,3S,4S)-leucoanthocyanidin + NADP+ in the cytosol. RXN-17678, encoded by bin_024_contig69_23898_24893_+.
- 2-keto-L-gulonate + NADP+ ⇌ 2,5-didehydro-D-gluconate + NADPH + H+ in the cytosol. 2-dehydro-L-idonate:NADP+ 5-oxidoreductase, encoded by (bin_024_contig114_5100_5819_-) or (bin_024_contig115_35931_36788_+).
- a long-chain alkane + FMNH2 + dioxygen → a long-chain primary alcohol + FMN + H2O + H+ in the cytosol. RXN-17333, encoded by (bin_024_contig65_249136_250530_-) or (bin_024_contig20_45442_48132_+).
- Cu+ [cytosol] + ATP [cytosol] + H2O [cytosol] → Cu+ [extracellular] + ADP [cytosol] + phosphate [cytosol] + H+ [cytosol]. RXN-14455, encoded by (bin_024_contig114_35528_36277_-) or (bin_024_contig114_33906_34529_-) or (bin_024_contig114_34510_35484_-).
- O-acetyl-L-serine + hydrogen selenide → L-selenocysteine + acetate + H+ in the cytosol. O3-Acetyl-L-serine acetate-lyase (adding hydrogen sulfide), encoded by (bin_024_contig79_10688_11731_-) or (bin_024_contig52_46560_47561_+) or (bin_024_contig114_32112_33107_+).
- phosphoenolpyruvate + GDP + H+ → pyruvate + GTP in the cytosol. RXN-14117, encoded by bin_024_contig69_20235_21665_+.
- phosphoenolpyruvate + dGDP + H+ → pyruvate + dGTP in the cytosol. RXN-14207, encoded by bin_024_contig69_20235_21665_+.
- H2O + dGTP → H+ + triphosphate + 2'-deoxyguanosine in the cytosol. dGTP triphosphohydrolase, encoded by bin_024_contig23_1620_2783_-.
- a double stranded DNA + H2O → a 5'-phosphooligonucleotide in the cytosol. E. coli exonuclease V, encoded by (bin_024_contig86_16779_17417_+) or (bin_024_contig86_17566_18093_+).
- a uridine55 in tRNA → a pseudouridine55 in tRNA in the cytosol. Pus10, encoded by bin_024_contig52_65887_66888_-.
- phosphoenolpyruvate + dADP + H+ → pyruvate + dATP in the cytosol. RXN-14192, encoded by bin_024_contig69_20235_21665_+.
- dATP + 2 hydroxyl radical → 2-hydroxy-dATP + H2O in the cytosol. RXN-14290, no gene assigned.
- aci-nitroethane + dioxygen + FMNH2 → acetaldehyde + nitrite + H2O + FMN + 2 H+ in the cytosol. ethylnitronate:oxygen 2-oxidoreductase (nitrite-forming), encoded by bin_024_contig52_61825_63243_-.
- purine + H2O + NAD+ → 8-hydroxypurine + NADH + H+ in the cytosol. RXN-8753, encoded by (bin_024_contig27_24322_25242_+) or (bin_024_contig27_25340_26566_+) or (bin_024_contig114_21447_23597_-) or (bin_024_contig114_23769_25229_-) or (bin_024_contig27_26559_27383_+) or (bin_024_contig27_27349_27591_+) or (bin_024_contig114_23627_23776_-).
- 3-aci-nitropropanoate + dioxygen → 3-oxopropanoate + nitrite + Unspecified__45__Degradation__45__Products_c in the cytosol. RXN-16322, encoded by bin_024_contig52_61825_63243_-.
- α-amylose → amylopectin in the cytosol. RXN-14372, encoded by bin_024_contig114_15132_18911_+.
- DNA combined with exogenous DNA to form a recombinational junction + H2O → resolution of recombinational junction formation of two intact strands in the cytosol. Hje endonuclease, encoded by (bin_024_contig68_5243_5407_+) or (bin_024_contig68_5493_5738_+).
- S-adenosyl-L-methionine + a cytosine967 in 16S rRNA → a 5-methylcytosine967 in 16S rRNA + S-adenosyl-L-homocysteine + H+ in the cytosol. 16S rRNA (cytosine967-C5)-methyltransferase, encoded by (bin_024_contig79_3017_4357_+) or (bin_024_contig52_51196_51903_-) or (bin_024_contig69_38912_40246_+).
- (S)-lactaldehyde + NAD+ + H2O → (S)-lactate + NADH + 2 H+ in the cytosol. (S)-lactaldehyde:NAD+ oxidoreductase, encoded by bin_024_contig68_38778_40082_+.
- (S)-lactate + H+ → (S)-lactic acid in the cytosol. RXN-22605, no gene assigned.
- 5-deoxy-α-D-ribose 1-phosphate ⇌ 5-deoxy-D-ribulose 1-phosphate in the cytosol. RXN-21315, encoded by (bin_024_contig52_43408_44616_+) or (bin_024_contig79_13353_14450_-).
- D-glycero-α-D-manno-heptose 1,7-bisphosphate + H2O → D-glycero-α-D-manno-heptose 1-phosphate + phosphate in the cytosol. D-glycero-alpha-D-manno-heptose 1,7-bisphosphate 7-phosphatase, encoded by (bin_024_contig96_14143_14754_+) or (bin_024_contig96_14775_15359_+) or (bin_024_contig52_37548_37964_-) or (bin_024_contig52_37048_37551_-) or (bin_024_contig52_36764_36994_-).
- D-gluconate 6-phosphate + NAD+ ⇌ D-ribulose 5-phosphate + CO2 + NADH in the cytosol. rxn11040, encoded by (bin_024_contig68_33887_34294_+) or (bin_024_contig68_33295_33837_+).
- an exposed unphosphorylated, (α-1,6)-branched malto-oligosaccharide tail on amylopectin + H2O → amylopectin + a linear malto-oligosaccharide in the cytosol. RXN-12280, encoded by (bin_024_contig114_12193_13080_-) or (bin_024_contig114_10941_12329_-).
- a (1,4)-α-glucan containing a (1→6)-α-D-glucan branch + H2O → 2 a (1→4)-α-D-glucan in the cytosol. RXN-12384, encoded by (bin_024_contig114_12193_13080_-) or (bin_024_contig114_10941_12329_-).
- a (1→4)-α-D-glucan → starch in the cytosol. (1->4)-alpha-D-glucan:(1->4)-alpha-D-glucan 6-alpha-D-[(1->4)-alpha-D-glucano]-transferase, encoded by bin_024_contig114_15132_18911_+.
- a (1→4)-α-D-glucan → a (1,6)-α-D-glucosyl-(1,4)-α-glucan in the cytosol. RXN-14371, encoded by bin_024_contig114_15132_18911_+.
- a (1,6)-α-D-glucosyl-(1,4)-α-glucan + H2O → a malto-oligosaccharide + a (1,6)-α-D-glucosyl-(1,4)-α-glucan in the cytosol. RXN-14380, encoded by (bin_024_contig114_12193_13080_-) or (bin_024_contig114_10941_12329_-).
- a (1→4)-α-D-glucan → a GlgE-glycogen in the cytosol. RXN-18777, encoded by bin_024_contig114_15132_18911_+.
- an N6-(1-hydroxy-2-oxopropyl)-[protein]-L-lysine + H2O → a [protein]-L-lysine + (R)-lactate in the cytosol. RXN-17632, encoded by (bin_024_contig68_40278_40805_+) or (bin_024_contig53_8384_8965_+) or (bin_024_contig52_19436_20056_-).
- isethionate + FMNH2 + dioxygen → glycolaldehyde + sulfite + H2O + FMN + 2 H+ in the cytosol. FMNH2-dependent monooxygenase, encoded by (bin_024_contig69_506_1648_+) or (bin_024_contig44_6439_6693_+) or (bin_024_contig113_7526_8332_+) or (bin_024_contig65_248522_249139_-) or (bin_024_contig44_5536_6069_+) or (bin_024_contig65_247959_248306_-) or (bin_024_contig44_6021_6332_+) or (bin_024_contig65_243640_244983_-).
- H+ + 2,5-diamino-6-(5-phospho-D-ribitylamino)pyrimidin-4(3H)-one + H2O ⇌ 5-amino-6-(5-phospho-D-ribitylamino)uracil + ammonium in the cytosol. 2,5-diamino-6-(5-phosphoribitylamino)pyrimidin-4(3H)-one deaminase, encoded by bin_024_contig81_8696_9745_+.
- 3-(N-morpholino)propanesulfonate + FMNH2 + dioxygen → 3-(N-morpholino)propanal + sulfite + H2O + FMN + 2 H+ in the cytosol. RXN-15341, encoded by (bin_024_contig69_506_1648_+) or (bin_024_contig44_6439_6693_+) or (bin_024_contig113_7526_8332_+) or (bin_024_contig65_248522_249139_-) or (bin_024_contig44_5536_6069_+) or (bin_024_contig65_247959_248306_-) or (bin_024_contig44_6021_6332_+) or (bin_024_contig65_243640_244983_-).
- a phosphatidylglycerol + an osmoregulated periplasmic glucan ⇌ an osmoregulated periplasmic glucan with phosphoglycerol substituent + a 1,2-diacyl-sn-glycerol + H+ in the cytosol. oligosaccharide glycerophosphotransferase, encoded by (bin_024_contig68_24903_25130_+) or (bin_024_contig68_24340_24888_+).
- 1-butanesulfonate + dioxygen + FMNH2 → 1-butanal + sulfite + H2O + FMN + 2 H+ in the cytosol. FMN-dependent monooxygenase (taurine), encoded by (bin_024_contig69_506_1648_+) or (bin_024_contig44_6439_6693_+) or (bin_024_contig113_7526_8332_+) or (bin_024_contig65_248522_249139_-) or (bin_024_contig44_5536_6069_+) or (bin_024_contig65_247959_248306_-) or (bin_024_contig44_6021_6332_+) or (bin_024_contig65_243640_244983_-).
- a dipeptide with a C-terminal L-proline + H2O → a proteinogenic amino acid + L-proline in the cytosol. X-Pro dipeptidase, encoded by bin_024_contig81_83615_84769_+.
- an N-acyl-L-homoserine lactone + H2O → L-homoserine lactone + a carboxylate in the cytosol. AHL-acylase, encoded by bin_024_contig52_130729_132846_+.
- VAI-1-2 + H2O → L-homoserine lactone + octanoate in the cytosol. Acyl-homoserine-lactone acylase, encoded by bin_024_contig52_130729_132846_+.
- HAI-1 + H2O → L-homoserine lactone + (R)-3-hydroxybutanoate in the cytosol. Acyl-homoserine-lactone acylase, encoded by bin_024_contig52_130729_132846_+.
- VAI-1 + H2O → L-homoserine lactone + 3-oxohexanoate in the cytosol. Acyl-homoserine-lactone acylase, encoded by bin_024_contig52_130729_132846_+.
- PAI-1-2 + H2O → L-homoserine lactone + butanoate in the cytosol. Acyl-homoserine-lactone acylase, encoded by bin_024_contig52_130729_132846_+.
- S-adenosyl-L-methionine + a cytidine1409 in 16S rRNA → S-adenosyl-L-homocysteine + a 2'-O-methylcytidine1409 in 16S rRNA + H+ in the cytosol. 16S rRNA (cytidine1409-2'-O)-methyltransferase, encoded by bin_024_contig112_13360_13938_+.
- AAI-1 + H2O → L-homoserine lactone + 3-oxooctanoate in the cytosol. Acyl-homoserine-lactone acylase, encoded by bin_024_contig52_130729_132846_+.
- adenine + 2 hydroxyl radical → isoguanine + H2O in the cytosol. RXN-15139, no gene assigned.
- preuroporphyrinogen → uroporphyrinogen-I + H2O in the cytosol. rxn02265, no gene assigned.
- uroporphyrinogen-I + 4 H+ → coproporphyrinogen I + 4 CO2 in the cytosol. Uroporphyrinogen I carboxy-lyase, encoded by bin_024_contig4_42688_43737_-.
- NADH + H2O → (R)-NADHX in the cytosol. RXN-12754, no gene assigned.
- PAI-1 + H2O → L-homoserine lactone + 3-oxo-dodecanoate in the cytosol. Acyl-homoserine-lactone acylase, encoded by bin_024_contig52_130729_132846_+.
- NADPH + H2O → (R)-NADPHX in the cytosol. RXN-20456, no gene assigned.
- H2O + a protein → 2 a peptide + 2 H+ in the cytosol. 3.4.21.92-RXN, encoded by (bin_024_contig87_13950_15194_-) or (bin_024_contig91_21626_23245_-) or (bin_024_contig59_29740_31320_-) or (bin_024_contig1_39370_40458_+) or (bin_024_contig1_38921_39337_+).
- S-adenosyl-L-methionine + a cytidine1920 in 23S rRNA → a 2'-O-methylcytidine1920 in 23S rRNA + S-adenosyl-L-homocysteine + H+ in the cytosol. 23S rRNA (cytidine1920-2'-O)-methyltransferase, encoded by bin_024_contig112_13360_13938_+.
- (5S,6S)-6-amino-5-hydroxycyclohexa-1,3-diene-1-carboxylate ⇌ (1R,6S)-6-amino-5-oxocyclohex-2-ene-1-carboxylate in the cytosol. (5S,6S)-6-amino-5-hydroxycyclohexane-1,3-diene-1-carboxyate isomerase, encoded by bin_024_contig1_48778_49554_+.
- 6-O-cis-keto-mycolyl-trehalose 6-phosphate + H2O → trehalose-cis-keto-mono-mycolate + phosphate in the cytosol. 6-O-cis-keto-mycolyl-trehalose-6-phosphatase, encoded by bin_024_contig66_3946_5199_+.
- an alkylated DNA + H2O → a DNA containing an apurinic/apyrimidinic site + an alkylated nucleobase in the cytosol. 3-methyladenine DNA glycosylase II, encoded by bin_024_contig81_28162_29196_+.
- NADPH → 1,2-dihydro-β-NADP in the cytosol. RXN-16765, no gene assigned.